Shewanella_baltica_S32_bc27_testmultiplegenomes (TheMEMOLab/SalmonMicrobialGenomeAtlas_SMGA): Ubiquinone and other terpenoid-quinone biosynthesis
Organism: Shewanella baltica
22 reactions and 15 genes.

1. oxidoreductase
   2-Octaprenyl-3-methyl-6-methoxy-1,4-benzoquinone + NADPH + O2 → H2O + NADP+ + 2-Octaprenyl-3-methyl-5-hydroxy-6-methoxy-1,4-benzoquinone  (cytosol)
   Genes: Shewanella_baltica_S32_bc27__testmultiplegenomes.RAST.CDS.3448

2. 3-demethylubiquinone-9 3-o-methyltransferase
   S-Adenosyl-L-methionine + 2-Octaprenyl-3-methyl-5-hydroxy-6-methoxy-1,4-benzoquinone ⇌ S-Adenosyl-L-homocysteine + Ubiquinone-8  (cytosol)
   Genes: Shewanella_baltica_S32_bc27__testmultiplegenomes.RAST.CDS.2383 or Shewanella_baltica_S32_bc27__testmultiplegenomes.RAST.CDS.2383

3. Chorismate pyruvate lyase, EC 4.1.3.40
   chorismate → 4-hydroxybenzoate + Pyruvate  (cytosol)
   Genes: Shewanella_baltica_S32_bc27__testmultiplegenomes.RAST.CDS.135

4. Hydroxybenzoate octaprenyltransferase, EC 2.5.1.39
   4-hydroxybenzoate + all-trans-Octaprenyl diphosphate → 3-Octaprenyl-4-hydroxybenzoate + Diphosphate  (cytosol)
   Genes: Shewanella_baltica_S32_bc27__testmultiplegenomes.RAST.CDS.475

5. Octaprenyl-hydroxybenzoate decarboxylase, EC 4.1.1.98
   3-Octaprenyl-4-hydroxybenzoate + H+ → 2-Octaprenylphenol + CO2  (cytosol)
   Genes: Shewanella_baltica_S32_bc27__testmultiplegenomes.RAST.CDS.491

6. R04987
   2-Octaprenylphenol + H+ + NADPH + O2 → 2-Octaprenyl-6-hydroxyphenol + H2O + NADP+  (cytosol)
   Genes: Shewanella_baltica_S32_bc27__testmultiplegenomes.RAST.CDS.685

7. 2-octaprenyl-6-hydroxyphenol methylase, EC 2.1.1.222
   2-Octaprenyl-6-hydroxyphenol + S-Adenosyl-L-methionine → 2-Octaprenyl-6-methoxyphenol + S-Adenosyl-L-homocysteine + H+  (cytosol)
   Genes: Shewanella_baltica_S32_bc27__testmultiplegenomes.RAST.CDS.2383 or Shewanella_baltica_S32_bc27__testmultiplegenomes.RAST.CDS.2383

8. 2-octaprenyl-6-methoxyphenol hydroxylase (anaerobic)
   2-Octaprenyl-6-methoxyphenol + 2 ATP + 3 H2O + NAD+ → 2-Octaprenyl-6-methoxy-1,4-benzoquinol + 2 ADP + 3 H+ + NADH + 2 phosphate  (cytosol)

9. 2-Octaprenyl-6-methoxy-benzoquinol methylase, EC 2.1.1.201
   2-Octaprenyl-6-methoxy-1,4-benzoquinol + S-Adenosyl-L-methionine → 2-Octaprenyl-3-methyl-6-methoxy- 1,4-benzoquinol + S-Adenosyl-L-homocysteine + H+  (cytosol)
   Genes: Shewanella_baltica_S32_bc27__testmultiplegenomes.RAST.CDS.4006

10. 2-Octaprenyl-3-methyl-6-methoxy-1,4-benzoquinol hydroxylase (anaerobic)
   2-Octaprenyl-3-methyl-6-methoxy- 1,4-benzoquinol + 2 ATP + 3 H2O + NAD+ → 2-Octaprenyl-3-methyl-5-hydroxy-6-methoxy-1,4-benzoquinol + 2 ADP + 3 H+ + NADH + 2 phosphate  (cytosol)

11. 3-Dimethylubiquinonol 3-methyltransferase, EC 2.1.1.64
   2-Octaprenyl-3-methyl-5-hydroxy-6-methoxy-1,4-benzoquinol + S-Adenosyl-L-methionine → S-Adenosyl-L-homocysteine + H+ + Ubiquinol-8  (cytosol)
   Genes: Shewanella_baltica_S32_bc27__testmultiplegenomes.RAST.CDS.2383

12. rxn03396
   2-Octaprenyl-6-methoxyphenol + NADPH + O2 → 2-Octaprenyl-6-methoxy-1,4-benzoquinone + H2O + H+ + NADP+  (cytosol)
   Genes: Shewanella_baltica_S32_bc27__testmultiplegenomes.RAST.CDS.684

13. 2-Octaprenylphenol hydroxylase (anaerobic)
   2-Octaprenylphenol + 2 ATP + 3 H2O + NAD+ → 2-Octaprenyl-6-hydroxyphenol + 2 ADP + 3 H+ + NADH + 2 phosphate  (cytosol)

14. isochorismate synthase, EC 5.4.4.2
   chorismate ⇌ Isochorismate  (cytosol)
   Genes: Shewanella_baltica_S32_bc27__testmultiplegenomes.RAST.CDS.4415

15. 2-succinyl-5-enolpyruvyl-6-hydroxy-3-cyclohexene-1-carboxylic-acid synthase
   2-Oxoglutarate + H+ + Isochorismate → 2-Succinyl-5-enolpyruvyl-6-hydroxy-3-cyclohexene-1-carboxylate + CO2  (cytosol)
   Genes: Shewanella_baltica_S32_bc27__testmultiplegenomes.RAST.CDS.4263

16. 2-succinyl-6-hydroxy-2,4-cyclohexadiene-1-carboxylate synthase, EC 4.2.99.20
   2-Succinyl-5-enolpyruvyl-6-hydroxy-3-cyclohexene-1-carboxylate → 2-Succinyl-6-hydroxy-2,4-cyclohexadiene-1-carboxylate + Pyruvate  (cytosol)
   Genes: Shewanella_baltica_S32_bc27__testmultiplegenomes.RAST.CDS.4264

17. O-succinylbenzoate-CoA synthase, EC 4.2.1.113
   2-Succinyl-6-hydroxy-2,4-cyclohexadiene-1-carboxylate → H2O + o-Succinylbenzoate  (cytosol)
   Genes: Shewanella_baltica_S32_bc27__testmultiplegenomes.RAST.CDS.4265

18. o-succinylbenzoate-CoA ligase, EC 6.2.1.26
   ATP + CoA + o-Succinylbenzoate → AMP + Diphosphate + O-Succinylbenzoyl-CoA  (cytosol)
   Genes: Shewanella_baltica_S32_bc27__testmultiplegenomes.RAST.CDS.4266

19. 1,4-dihydroxy-2-naphthoyl-CoA synthase
   H+ + O-Succinylbenzoyl-CoA → 1,4-Dihydroxy-2-naphthoyl-CoA + H2O  (cytosol)
   Genes: Shewanella_baltica_S32_bc27__testmultiplegenomes.RAST.CDS.4464

20. naphthoate synthase, EC 4.1.3.36
   O-Succinylbenzoyl-CoA → CoA + 1,4-Dihydroxy-2-naphthoate  (cytosol)
   Genes: Shewanella_baltica_S32_bc27__testmultiplegenomes.RAST.CDS.4464

21. 1,4-dihydroxy-2-naphthoate octaprenyltransferase, EC 2.5.1.74
   1,4-Dihydroxy-2-naphthoate + H+ + all-trans-Octaprenyl diphosphate → 2-Demethylmenaquinol 8 + CO2 + Diphosphate  (cytosol)
   Genes: Shewanella_baltica_S32_bc27__testmultiplegenomes.RAST.CDS.3001

22. S-adenosylmethione:2-demthylmenaquinole methyltransferase (menaquinone 8), EC 2.1.1.163
   2-Demethylmenaquinol 8 + S-Adenosyl-L-methionine → S-Adenosyl-L-homocysteine + H+ + Menaquinol 8  (cytosol)
   Genes: Shewanella_baltica_S32_bc27__testmultiplegenomes.RAST.CDS.4006

Genes: Shewanella_baltica_S32_bc27__testmultiplegenomes.RAST.CDS.3448, Shewanella_baltica_S32_bc27__testmultiplegenomes.RAST.CDS.4006, Shewanella_baltica_S32_bc27__testmultiplegenomes.RAST.CDS.135, Shewanella_baltica_S32_bc27__testmultiplegenomes.RAST.CDS.3001, Shewanella_baltica_S32_bc27__testmultiplegenomes.RAST.CDS.4464, Shewanella_baltica_S32_bc27__testmultiplegenomes.RAST.CDS.2383, Shewanella_baltica_S32_bc27__testmultiplegenomes.RAST.CDS.475, Shewanella_baltica_S32_bc27__testmultiplegenomes.RAST.CDS.4415, Shewanella_baltica_S32_bc27__testmultiplegenomes.RAST.CDS.685, Shewanella_baltica_S32_bc27__testmultiplegenomes.RAST.CDS.491, Shewanella_baltica_S32_bc27__testmultiplegenomes.RAST.CDS.684, Shewanella_baltica_S32_bc27__testmultiplegenomes.RAST.CDS.4263, Shewanella_baltica_S32_bc27__testmultiplegenomes.RAST.CDS.4264, Shewanella_baltica_S32_bc27__testmultiplegenomes.RAST.CDS.4266, Shewanella_baltica_S32_bc27__testmultiplegenomes.RAST.CDS.4265